One subsystem of AGORA2 Clostridium glycolicum ATCC 14880, a genome-scale metabolic model of Clostridium glycolicum ATCC 14880, version 2.01: 4 reactions and 16 genes.

reaction | equation | compartment | EC | gene rule | PMID
Thioredoxin reductase (EC 1.8.1.9) | H+ + NADPH + Oxidized thioredoxin <-> NADP+ + Reduced thioredoxin | cytosol | 1.8.1.9 | g.207085.CDS.3742 or g.207085.CDS.1698 or g.207085.CDS.2797 or g.207085.CDS.1634 | -
Thiosulfate thiol sulfurtransferase | 2 Reduced glutathione + thiosulfate(2-) <-> Oxidized glutathione + Hydrogen sulfide + Sulfite | cytosol | - | g.207085.CDS.3647 or g.207085.CDS.629 or g.207085.CDS.719 or g.207085.CDS.2100 or g.207085.CDS.746 or g.207085.CDS.3837 or g.207085.CDS.621 | -
Sulfite reductase (ferredoxin) | 3 Oxidized ferredoxin + 3 H2O + Hydrogen sulfide <-> 3 Reduced ferredoxin + 2 H+ + Sulfite | cytosol | 1.8.7.1 | g.207085.CDS.2263 or g.207085.CDS.1439 | -
sulfite reductase (NADPH2) | 5 H+ + 3 NADPH + Sulfite -> 3 H2O + Hydrogen sulfide + 3 NADP+ | cytosol | 1.8.1.2 | 1121315.3.peg.994 and 1121315.3.peg.995 and 1121315.3.peg.996 | -

Subsystem: Sulfur metabolism